SRR9205553.asm1 (Gibbons-Lab/2021_microbiome_course_data): Energy Production and Conversion
Organism: an organism or community that the file does not name
8 reactions and 7 genes.
The model file names no subsystems; reactions are grouped by the subsystem or pathway that their identifiers have in BiGG, VMH, KEGG or MetaCyc, so a group may be only a fragment of its pathway.

1. Acetolactate synthase, EC 2.2.1.6
   H+ + Pyruvate + Thiamine diphosphate -> CO2 + Hydroxy ethyl Thiamin diphosphate  (cytosol)
   Genes: k141_20_32
   MetaNetX MNXR95272

2. FADH2 dehydrogenase (menaquinone 7 as acceptor)
   FADH2 + Menaquinone 7 -> FAD + Menaquinol 7  (cytosol)
   Genes: k141_94_8

3. Isocitrate:NADP+ oxidoreductase (decarboxylating)
   Isocitrate + NADP+ <-> H+ + NADPH + Oxalosuccinate  (cytosol)
   Genes: k141_22_136

4. Oxalosuccinate carboxy-lyase (2-oxoglutarate-forming)
   H+ + Oxalosuccinate -> 2-Oxoglutarate + CO2  (cytosol)
   Genes: k141_22_136

5. Phosphofructokinase (s7p)
   ATP + Sedoheptulose 7-phosphate -> ADP + Sedoheptulose 1,7-bisphosphate + H+  (cytosol)
   Genes: k141_22_128

6. Pyruvate:menaquinone oxidoreductase
   H2O + Menaquinone 7 + Pyruvate -> Acetate + CO2 + Menaquinol 7  (cytosol)
   Genes: k141_95_13

7. Acetyl-CoA synthetase
   Acetate + ATP + CoA -> Acetyl-CoA + AMP + Diphosphate  (cytosol)
   Genes: k141_25_88

8. Succinate dehydrogenase dehydrogenase (menaquinone 8 as acceptor)
   FAD + 2 H+ + Menaquinone 7 + Succinate -> FADH2 + Fumarate + Menaquinol 7  (cytosol)
   Genes: k141_103_186